The Consensus Genome-Scale Metabolic Model of Yeast (SysBioChalmers/yeast-GEM): Transport [erm, vm]
Organism: Saccharomyces cerevisiae S288C
40 reactions.

1. phosphatidate (1-16:0, 2-16:1) transport, ER membrane-vacuolar membrane
   phosphatidate (1-16:0, 2-16:1) [endoplasmic reticulum membrane] <=> phosphatidate (1-16:0, 2-16:1) [vacuolar membrane]

2. phosphatidate (1-16:1, 2-16:1) transport, ER membrane-vacuolar membrane
   phosphatidate (1-16:1, 2-16:1) [endoplasmic reticulum membrane] <=> phosphatidate (1-16:1, 2-16:1) [vacuolar membrane]

3. phosphatidate (1-18:0, 2-16:1) transport, ER membrane-vacuolar membrane
   phosphatidate (1-18:0, 2-16:1) [endoplasmic reticulum membrane] <=> phosphatidate (1-18:0, 2-16:1) [vacuolar membrane]

4. phosphatidate (1-18:1, 2-16:1) transport, ER membrane-vacuolar membrane
   phosphatidate (1-18:1, 2-16:1) [endoplasmic reticulum membrane] <=> phosphatidate (1-18:1, 2-16:1) [vacuolar membrane]

5. phosphatidate (1-16:0, 2-18:1) transport, ER membrane-vacuolar membrane
   phosphatidate (1-16:0, 2-18:1) [endoplasmic reticulum membrane] <=> phosphatidate (1-16:0, 2-18:1) [vacuolar membrane]

6. phosphatidate (1-16:1, 2-18:1) transport, ER membrane-vacuolar membrane
   phosphatidate (1-16:1, 2-18:1) [endoplasmic reticulum membrane] <=> phosphatidate (1-16:1, 2-18:1) [vacuolar membrane]

7. phosphatidate (1-18:0, 2-18:1) transport, ER membrane-vacuolar membrane
   phosphatidate (1-18:0, 2-18:1) [endoplasmic reticulum membrane] <=> phosphatidate (1-18:0, 2-18:1) [vacuolar membrane]

8. phosphatidate (1-18:1, 2-18:1) transport, ER membrane-vacuolar membrane
   phosphatidate (1-18:1, 2-18:1) [endoplasmic reticulum membrane] <=> phosphatidate (1-18:1, 2-18:1) [vacuolar membrane]

9. 1-phosphatidyl-1D-myo-inositol (1-16:0, 2-16:1) transport, ER membrane-vacuolar membrane
   1-phosphatidyl-1D-myo-inositol (1-16:0, 2-16:1) [endoplasmic reticulum membrane] <=> 1-phosphatidyl-1D-myo-inositol (1-16:0, 2-16:1) [vacuolar membrane]

10. 1-phosphatidyl-1D-myo-inositol (1-16:1, 2-16:1) transport, ER membrane-vacuolar membrane
   1-phosphatidyl-1D-myo-inositol (1-16:1, 2-16:1) [endoplasmic reticulum membrane] <=> 1-phosphatidyl-1D-myo-inositol (1-16:1, 2-16:1) [vacuolar membrane]

11. 1-phosphatidyl-1D-myo-inositol (1-18:0, 2-16:1) transport, ER membrane-vacuolar membrane
   1-phosphatidyl-1D-myo-inositol (1-18:0, 2-16:1) [endoplasmic reticulum membrane] <=> 1-phosphatidyl-1D-myo-inositol (1-18:0, 2-16:1) [vacuolar membrane]

12. 1-phosphatidyl-1D-myo-inositol (1-18:1, 2-16:1) transport, ER membrane-vacuolar membrane
   1-phosphatidyl-1D-myo-inositol (1-18:1, 2-16:1) [endoplasmic reticulum membrane] <=> 1-phosphatidyl-1D-myo-inositol (1-18:1, 2-16:1) [vacuolar membrane]

13. 1-phosphatidyl-1D-myo-inositol (1-16:0, 2-18:1) transport, ER membrane-vacuolar membrane
   1-phosphatidyl-1D-myo-inositol (1-16:0, 2-18:1) [endoplasmic reticulum membrane] <=> 1-phosphatidyl-1D-myo-inositol (1-16:0, 2-18:1) [vacuolar membrane]

14. 1-phosphatidyl-1D-myo-inositol (1-16:1, 2-18:1) transport, ER membrane-vacuolar membrane
   1-phosphatidyl-1D-myo-inositol (1-16:1, 2-18:1) [endoplasmic reticulum membrane] <=> 1-phosphatidyl-1D-myo-inositol (1-16:1, 2-18:1) [vacuolar membrane]

15. 1-phosphatidyl-1D-myo-inositol (1-18:0, 2-18:1) transport, ER membrane-vacuolar membrane
   1-phosphatidyl-1D-myo-inositol (1-18:0, 2-18:1) [endoplasmic reticulum membrane] <=> 1-phosphatidyl-1D-myo-inositol (1-18:0, 2-18:1) [vacuolar membrane]

16. 1-phosphatidyl-1D-myo-inositol (1-18:1, 2-18:1) transport, ER membrane-vacuolar membrane
   1-phosphatidyl-1D-myo-inositol (1-18:1, 2-18:1) [endoplasmic reticulum membrane] <=> 1-phosphatidyl-1D-myo-inositol (1-18:1, 2-18:1) [vacuolar membrane]

17. phosphatidyl-L-serine (1-16:0, 2-16:1) transport, ER membrane-vacuolar membrane
   phosphatidyl-L-serine (1-16:0, 2-16:1) [endoplasmic reticulum membrane] <=> phosphatidyl-L-serine (1-16:0, 2-16:1) [vacuolar membrane]

18. phosphatidyl-L-serine (1-16:1, 2-16:1) transport, ER membrane-vacuolar membrane
   phosphatidyl-L-serine (1-16:1, 2-16:1) [endoplasmic reticulum membrane] <=> phosphatidyl-L-serine (1-16:1, 2-16:1) [vacuolar membrane]

19. phosphatidyl-L-serine (1-18:0, 2-16:1) transport, ER membrane-vacuolar membrane
   phosphatidyl-L-serine (1-18:0, 2-16:1) [endoplasmic reticulum membrane] <=> phosphatidyl-L-serine (1-18:0, 2-16:1) [vacuolar membrane]

20. phosphatidyl-L-serine (1-18:1, 2-16:1) transport, ER membrane-vacuolar membrane
   phosphatidyl-L-serine (1-18:1, 2-16:1) [endoplasmic reticulum membrane] <=> phosphatidyl-L-serine (1-18:1, 2-16:1) [vacuolar membrane]

21. phosphatidyl-L-serine (1-16:0, 2-18:1) transport, ER membrane-vacuolar membrane
   phosphatidyl-L-serine (1-16:0, 2-18:1) [endoplasmic reticulum membrane] <=> phosphatidyl-L-serine (1-16:0, 2-18:1) [vacuolar membrane]

22. phosphatidyl-L-serine (1-16:1, 2-18:1) transport, ER membrane-vacuolar membrane
   phosphatidyl-L-serine (1-16:1, 2-18:1) [endoplasmic reticulum membrane] <=> phosphatidyl-L-serine (1-16:1, 2-18:1) [vacuolar membrane]

23. phosphatidyl-L-serine (1-18:0, 2-18:1) transport, ER membrane-vacuolar membrane
   phosphatidyl-L-serine (1-18:0, 2-18:1) [endoplasmic reticulum membrane] <=> phosphatidyl-L-serine (1-18:0, 2-18:1) [vacuolar membrane]

24. phosphatidyl-L-serine (1-18:1, 2-18:1) transport, ER membrane-vacuolar membrane
   phosphatidyl-L-serine (1-18:1, 2-18:1) [endoplasmic reticulum membrane] <=> phosphatidyl-L-serine (1-18:1, 2-18:1) [vacuolar membrane]

25. phosphatidylethanolamine (1-16:0, 2-16:1) transport, vacuolar membrane-ER membrane
   phosphatidylethanolamine (1-16:0, 2-16:1) [vacuolar membrane] <=> phosphatidylethanolamine (1-16:0, 2-16:1) [endoplasmic reticulum membrane]

26. phosphatidylethanolamine (1-16:1, 2-16:1) transport, vacuolar membrane-ER membrane
   phosphatidylethanolamine (1-16:1, 2-16:1) [vacuolar membrane] <=> phosphatidylethanolamine (1-16:1, 2-16:1) [endoplasmic reticulum membrane]

27. phosphatidylethanolamine (1-18:0, 2-16:1) transport, vacuolar membrane-ER membrane
   phosphatidylethanolamine (1-18:0, 2-16:1) [vacuolar membrane] <=> phosphatidylethanolamine (1-18:0, 2-16:1) [endoplasmic reticulum membrane]

28. phosphatidylethanolamine (1-18:1, 2-16:1) transport, vacuolar membrane-ER membrane
   phosphatidylethanolamine (1-18:1, 2-16:1) [vacuolar membrane] <=> phosphatidylethanolamine (1-18:1, 2-16:1) [endoplasmic reticulum membrane]

29. phosphatidylethanolamine (1-16:0, 2-18:1) transport, vacuolar membrane-ER membrane
   phosphatidylethanolamine (1-16:0, 2-18:1) [vacuolar membrane] <=> phosphatidylethanolamine (1-16:0, 2-18:1) [endoplasmic reticulum membrane]

30. phosphatidylethanolamine (1-16:1, 2-18:1) transport, vacuolar membrane-ER membrane
   phosphatidylethanolamine (1-16:1, 2-18:1) [vacuolar membrane] <=> phosphatidylethanolamine (1-16:1, 2-18:1) [endoplasmic reticulum membrane]

31. phosphatidylethanolamine (1-18:0, 2-18:1) transport, vacuolar membrane-ER membrane
   phosphatidylethanolamine (1-18:0, 2-18:1) [vacuolar membrane] <=> phosphatidylethanolamine (1-18:0, 2-18:1) [endoplasmic reticulum membrane]

32. phosphatidylethanolamine (1-18:1, 2-18:1) transport, vacuolar membrane-ER membrane
   phosphatidylethanolamine (1-18:1, 2-18:1) [vacuolar membrane] <=> phosphatidylethanolamine (1-18:1, 2-18:1) [endoplasmic reticulum membrane]

33. 1-phosphatidyl-1D-myo-inositol 3-phosphate (1-16:0, 2-16:1) transport, vacuolar membrane-ER membrane
   1-phosphatidyl-1D-myo-inositol 3-phosphate (1-16:0, 2-16:1) [vacuolar membrane] <=> 1-phosphatidyl-1D-myo-inositol 3-phosphate (1-16:0, 2-16:1) [endoplasmic reticulum membrane]

34. 1-phosphatidyl-1D-myo-inositol 3-phosphate (1-16:1, 2-16:1) transport, vacuolar membrane-ER membrane
   1-phosphatidyl-1D-myo-inositol 3-phosphate (1-16:1, 2-16:1) [vacuolar membrane] <=> 1-phosphatidyl-1D-myo-inositol 3-phosphate (1-16:1, 2-16:1) [endoplasmic reticulum membrane]

35. 1-phosphatidyl-1D-myo-inositol 3-phosphate (1-18:0, 2-16:1) transport, vacuolar membrane-ER membrane
   1-phosphatidyl-1D-myo-inositol 3-phosphate (1-18:0, 2-16:1) [vacuolar membrane] <=> 1-phosphatidyl-1D-myo-inositol 3-phosphate (1-18:0, 2-16:1) [endoplasmic reticulum membrane]

36. 1-phosphatidyl-1D-myo-inositol 3-phosphate (1-18:1, 2-16:1) transport, vacuolar membrane-ER membrane
   1-phosphatidyl-1D-myo-inositol 3-phosphate (1-18:1, 2-16:1) [vacuolar membrane] <=> 1-phosphatidyl-1D-myo-inositol 3-phosphate (1-18:1, 2-16:1) [endoplasmic reticulum membrane]

37. 1-phosphatidyl-1D-myo-inositol 3-phosphate (1-16:0, 2-18:1) transport, vacuolar membrane-ER membrane
   1-phosphatidyl-1D-myo-inositol 3-phosphate (1-16:0, 2-18:1) [vacuolar membrane] <=> 1-phosphatidyl-1D-myo-inositol 3-phosphate (1-16:0, 2-18:1) [endoplasmic reticulum membrane]

38. 1-phosphatidyl-1D-myo-inositol 3-phosphate (1-16:1, 2-18:1) transport, vacuolar membrane-ER membrane
   1-phosphatidyl-1D-myo-inositol 3-phosphate (1-16:1, 2-18:1) [vacuolar membrane] <=> 1-phosphatidyl-1D-myo-inositol 3-phosphate (1-16:1, 2-18:1) [endoplasmic reticulum membrane]

39. 1-phosphatidyl-1D-myo-inositol 3-phosphate (1-18:0, 2-18:1) transport, vacuolar membrane-ER membrane
   1-phosphatidyl-1D-myo-inositol 3-phosphate (1-18:0, 2-18:1) [vacuolar membrane] <=> 1-phosphatidyl-1D-myo-inositol 3-phosphate (1-18:0, 2-18:1) [endoplasmic reticulum membrane]

40. 1-phosphatidyl-1D-myo-inositol 3-phosphate (1-18:1, 2-18:1) transport, vacuolar membrane-ER membrane
   1-phosphatidyl-1D-myo-inositol 3-phosphate (1-18:1, 2-18:1) [vacuolar membrane] <=> 1-phosphatidyl-1D-myo-inositol 3-phosphate (1-18:1, 2-18:1) [endoplasmic reticulum membrane]